L-ornithine biosynthesis II in an organism or community that the file does not name
Subsystem of C_acetobutylicum (DriesClose/Validation-PaRMMoSaHN), a genome-scale metabolic model of an organism or community that the file does not name. It holds 5 reactions and 3 genes.

reaction | equation | compartment | EC | gene rule | PMID
L-Ornithine:2-oxo-acid aminotransferase | 2-Oxoglutarate + Ornithine <=> L-Glutamate + L-Glutamate5-semialdehyde | cytosol | 2.6.1.13 | BCPNCO_07445 | -
ATP:L-glutamate 5-phosphotransferase | ATP + L-Glutamate <=> ADP + L-Glutamyl 5-phosphate | cytosol | 2.7.2.11 | BCPNCO_16630 | -
L-glutamate-5-semialdehyde:NADP+ 5-oxidoreductase (phosphorylating) | H+ + NADPH + L-Glutamyl 5-phosphate => Phosphate + NADP + L-Glutamate5-semialdehyde | cytosol | 1.2.1.41 | BCPNCO_16635 | -
L-ornithine:2-oxoglutarate aminotransferase | 2-Oxoglutarate + Ornithine => H2O + H+ + L-Glutamate + 3,4-Dihydro-2H-Pyrrole-2-carboxylate | cytosol | 2.6.1.13 | BCPNCO_07445 | -
(S)-4-Amino-5-oxopentanoate:NADP+ 5-oxidoreductase | NADPH + L-Glutamyl 1-phosphate => Phosphate + NADP + L-Glutamate1-semialdehyde | cytosol | 1.2.1.41 | BCPNCO_16635 | -

Genes: BCPNCO_16630, BCPNCO_07445, BCPNCO_16635